De Novo Triacylglycerol Biosynthesis TG(15:0/24:1(15Z)/22:1(13Z)) (SMP0151595, PW153264)

Organism: Bos taurus
Category: Metabolite Pathway / Metabolic
Propagated by homology from SMP0017290

Description:
A triglyceride (TG, triacylglycerol, TAG, or triacylglyceride) is an ester derived from glycerol and three fatty acids. Triglycerides are the main constituents of body fat in humans and other animals, as well as vegetable fat. They are also present in the blood to enable the bidirectional transference of adipose fat and blood glucose from the liver, and are a major component of human skin oils. (Wikipedia) De novo biosynthesis of triglycerides is also known as the phosphatidic acid pathway, and it is mainly associated with the liver and adipose tissue. All membrane-localized enzymes are coloured dark green in the image. First, dihydroxyacetone phosphate (or glycerone phosphate) from glycolysis is used by the cytosolic enzyme glycerol-3-phosphate dehydrogenase [NAD(+)] to synthesize sn-glycerol 3-phosphate. Second, the mitochondrial outer membrane enzyme glycerol-3-phosphate acyltransferase esterifies an acyl-group to the sn-1 position of sn-glycerol 3-phosphate to form 1-acyl-sn-glycerol 3-phosphate (lysophosphatidic acid or LPA). The next three steps are localized to the endoplasmic reticulum membrane. The enzyme 1-acyl-sn-glycerol-3-phosphate acyltransferase converts LPA into phosphatidic acid (1,2-diacyl-sn-glycerol 3-phosphate) by esterifying an acyl-group to the sn-2 position of the glycerol backbone. Next, magnesium-dependent phosphatidate phosphatase catalyzes the conversion of phosphatidic acid into diacylglycerol. Last, the enzyme diacylglycerol O-acyltransferase synthesizes triacylglycerol from diacylglycerol and a fatty acyl-CoA.

Proteins:
Glycerol-3-phosphate dehydrogenase [NAD(+)], cytoplasmic (GPD1, Q5EA88)

Metabolites:
Coenzyme A; DG(15:0/24:1(15Z)/0:0); Dihydroxyacetone phosphate; Erucoyl-CoA; Glycerol 3-phosphate; Hydrogen Ion; LysoPA(15:0/0:0); NAD; NADH; Nervonoyl-CoA; PA(15:0/24:1(15Z)); Pentadecanoyl-CoA; Phosphate; TG(15:0/24:1(15Z)/22:1(13Z)); Water

Reactions among these elements:
1. Dihydroxyacetone phosphate + NADH => Glycerol 3-phosphate + NAD; catalysed by Glycerol-3-phosphate dehydrogenase [NAD(+)], cytoplasmic (GPD1)
2. Pentadecanoyl-CoA + Glycerol 3-phosphate => Coenzyme A + LysoPA(15:0/0:0); catalysed by Glycerol-3-phosphate acyltransferase (GNPAT), glycerol-3-phosphate acyltransferase
3. LysoPA(15:0/0:0) + Nervonoyl-CoA => Coenzyme A + PA(15:0/24:1(15Z)); catalysed by 1-Acyl-sn-glycerol-3-phosphate acyltransferase (AGPAT1)
4. PA(15:0/24:1(15Z)) + Water => DG(15:0/24:1(15Z)/0:0) + Phosphate; catalysed by Phosphatidate phosphatase
5. DG(15:0/24:1(15Z)/0:0) + Erucoyl-CoA => TG(15:0/24:1(15Z)/22:1(13Z)) + Coenzyme A; catalysed by Diacylglycerol O-acyltransferase

References:
PMID 16305752, PMID 16276094, PMID 11860120, PMID 19393038, PMID 11827942, PMID 12077321